1499684.0 (lanl/friendlyNets): Reactions with no subsystem (part 1 of 2)
Organism: Clostridium jeddahitimonense
201 reactions and 185 genes.

1. FACOAL160(ISO), EC 6.2.1.3
   fa6 + ATP + CoA → AMP + fa6coa + PPi  (cytosol)
   Genes: WP_107001660.1

2. DNA replication
   → DNA replication  (cytosol)
   Genes: WP_270808545.1 or WP_270807481.1 or (WP_106999929.1 and WP_022358493.1 and (WP_022358894.1 or WP_022359532.1) and (WP_270808403.1 or WP_270706973.1) and (WP_270807953.1 or WP_107000085.1 or WP_173841929.1) and WP_118467432.1 and WP_107000962.1 and WP_002304389.1 and WP_270807593.1 and WP_107001255.1 and (WP_107000589.1 or WP_117796769.1) and WP_117795115.1 and WP_022358494.1 and (WP_270807506.1 or WP_270807473.1) and WP_270808685.1 and WP_270808644.1)

3. biomass
   0.00719528 Siroheme + 0.00719528 Mn2+ + 0.0544956 L-Tryptophan + 0.0251172 Phosphatidylglycerol dioctadecanoyl + 0.00309563 Stearoyllipoteichoic acid (n=24), linked, unsubstituted + 0.00309563 Stearoyllipoteichoic acid (n=24), linked, glucose substituted + 0.0251172 phosphatidylethanolamine dioctadecanoyl + 0.0251172 Stearoylcardiolipin (B. subtilis) + 0.00309563 Stearoyllipoteichoic acid (n=24), linked, N-acetyl-D-glucosamine + 0.00309563 tcam + 0.00719528 Ca2+ + 0.00309563 Stearoyllipoteichoic acid (n=24), linked, D-alanine substituted + 0.00719528 Cl- + 0.0116907 dGTP + 0.00719528 S-Adenosyl-L-methionine + 0.409331 Glycine + 0.176189 L-Phenylalanine + RNA transcription + Protein biosynthesis + 0.161028 L-Proline + 0.00719528 Calomide + 0.00719528 Tetrahydrofolate + 0.00719528 FAD + 0.0151845 TTP + 0.0424026 GTP + 0.00309563 glycerol teichoic acid (n=45), linked, unsubstituted + 0.11104 L-Tyrosine + 0.186842 L-Threonine + 0.267561 L-Alanine + 0.00719528 Sulfate + 0.0261242 CTP + 0.261005 L-Glutamine + 41.2914 ATP + 0.00719528 NADP + 0.056954 L-Cysteine + 0.00719528 Fe2+ + 0.00719528 BIOT + 0.193398 L-Arginine + 0.00719528 Heme + 0.00719528 Putrescine + 0.34746 L-Leucine + 0.00719528 UDP-N-acetylglucosamine + 0.00719528 CoA + 0.00719528 ACP + 0.00719528 Spermidine + 0.148326 L-Aspartate + 0.00719528 TPP + 0.00309563 glycerol teichoic acid (n=45), linked, D-ala substituted + 0.00719528 Mg + 0.00309563 Bactoprenyl diphosphate + 0.00719528 NAD + DNA replication + 0.261005 L-Glutamate + 0.00309563 Peptidoglycan polymer (n subunits) + 0.0151845 dATP + 0.00719528 FMN + 0.00719528 K+ + 0.216753 L-Serine + 0.00719528 GSH + 0.00719528 Zn2+ + 0.00719528 Menaquinone 8 + 0.307716 L-Valine + 0.148326 L-Asparagine + 41.257 H+ + 0.0819482 L-Histidine + 0.113498 L-Methionine + 0.0116907 dCTP + 0.00719528 Riboflavin + 0.270429 L-Isoleucine + 0.0282247 UTP + 0.00719528 5-Methyltetrahydrofolate + 0.00719528 fe3 + 0.323695 L-Lysine + 0.00719528 10-Formyltetrahydrofolate + 0.00309563 glycerol teichoic acid (n=45), linked, glucose substituted + 0.00719528 Ubiquinone-8 + 0.00719528 Co2+ + 0.00719528 Cu2+ + 0.00719528 Pyridoxal phosphate + 0.00719528 2-Demethylmenaquinone 8 → Biomass + 0.00719528 Cobinamide + 41.2498 Phosphate + 0.00719528 apo-ACP + 0.00719528 Dimethylbenzimidazole + 41.257 ADP + 0.0123825 Peptidoglycan polymer (n-1 subunits) + 45.354 H2O + 0.184897 PPi  (cytosol)

4. Teichoic acid (glucose substituted) export, EC 3.6.3.40
   Prenol-45n teichoic acid-glucose substituted + Peptidoglycan polymer (n-1 subunits) ⇌ glycerol teichoic acid (n=45), linked, glucose substituted + H+ + Undecaprenylphosphate  (cytosol)
   Genes: (WP_117796588.1 or WP_118696304.1 or WP_270807875.1) and WP_022360049.1

5. Teichoic acid (unsubstituted) export, EC 3.6.3.40
   Prenol-45n teichoic acid + Peptidoglycan polymer (n-1 subunits) ⇌ glycerol teichoic acid (n=45), linked, unsubstituted + H+ + Undecaprenylphosphate  (cytosol)
   Genes: (WP_117796588.1 or WP_118696304.1 or WP_270807875.1) and WP_022360049.1

6. Teichoic acid (D-alanine substituted) export, EC 3.6.3.40
   Prenol-45n teichoic acid-alanine substituted + Peptidoglycan polymer (n-1 subunits) ⇌ glycerol teichoic acid (n=45), linked, D-ala substituted + H+ + Undecaprenylphosphate  (cytosol)
   Genes: (WP_117796588.1 or WP_118696304.1 or WP_270807875.1) and WP_022360049.1

7. Peptidoglycan subunit synthesis
   Undecaprenyl-diphospho-N-acetylmuramoyl--N-acetylglucosamine-L-ala-D-glu-meso-2-6-diaminopimeloyl-D-ala-D-ala + Peptidoglycan polymer (n-1 subunits) ⇌ Bactoprenyl diphosphate + Peptidoglycan polymer (n subunits)  (cytosol)
   Genes: WP_270808108.1 or WP_270808556.1

8. aminopeptidase, EC 3.4.13.18
   H2O + gly-asp-L ⇌ Glycine + L-Aspartate  (cytosol)
   Genes: WP_107000542.1 or WP_107000542.1 or WP_118481960.1 or WP_117796496.1 or WP_270807504.1 or WP_117795456.1

9. Gly-Phe aminopeptidase, EC 3.4.11.2
   Gly-Phe + H2O ⇌ L-Phenylalanine + Glycine  (cytosol)
   Genes: WP_107000542.1 or WP_107000542.1 or WP_118481960.1 or WP_117796496.1 or WP_270807504.1 or WP_117795456.1

10. aminopeptidase, EC 3.4.13.18
   H2O + L-alanylglycine ⇌ L-Alanine + Glycine  (cytosol)
   Genes: WP_107000542.1 or WP_107000542.1 or WP_118481960.1 or WP_117796496.1 or WP_270807504.1 or WP_117795456.1

11. Gly-Try aminopeptidase, EC 3.4.11.2
   Gly-Tyr + H2O ⇌ L-Tyrosine + Glycine  (cytosol)
   Genes: WP_107000542.1 or WP_107000542.1 or WP_118481960.1 or WP_117796496.1 or WP_270807504.1 or WP_117795456.1

12. aminopeptidase, EC 3.4.13.18
   Gly-Gln + H2O ⇌ Glycine + L-Glutamine  (cytosol)
   Genes: WP_107000542.1 or WP_107000542.1 or WP_118481960.1 or WP_117796496.1 or WP_270807504.1 or WP_117795456.1

13. Gly-Cys aminopeptidase, EC 3.4.11.2
   Gly-Cys + H2O ⇌ Glycine + L-Cysteine  (cytosol)
   Genes: WP_107000542.1 or WP_107000542.1 or WP_118481960.1 or WP_117796496.1 or WP_270807504.1 or WP_117795456.1

14. methionyl aminopeptidase
   gly-glu-L + H2O ⇌ L-Glutamate + Glycine  (cytosol)
   Genes: WP_107000542.1 or WP_107000542.1 or WP_118481960.1 or WP_117796496.1 or WP_270807504.1 or WP_117795456.1

15. 10-Formyltetrahydrofolate:L-glutamate ligase (ADP-forming), EC 6.3.2.12, 6.3.2.17
   L-Glutamate + 10-Formyltetrahydrofolate + ATP → 10-Formyl-THF-L-glutamate + ADP + Phosphate + H+  (cytosol)
   Genes: WP_270808279.1 and WP_270808279.1

16. methionyl aminopeptidase
   H2O + ala-L-glu-L ⇌ L-Glutamate + L-Alanine  (cytosol)
   Genes: WP_107000542.1 or WP_107000542.1 or WP_118481960.1 or WP_117796496.1 or WP_270807504.1 or WP_117795456.1

17. methionyl aminopeptidase
   H2O + ala-L-Thr-L ⇌ L-Threonine + L-Alanine  (cytosol)
   Genes: WP_107000542.1 or WP_107000542.1 or WP_118481960.1 or WP_117796496.1 or WP_270807504.1 or WP_117795456.1

18. aminopeptidase, EC 3.4.13.18
   Ala-Gln + H2O ⇌ L-Alanine + L-Glutamine  (cytosol)
   Genes: WP_107000542.1 or WP_107000542.1 or WP_118481960.1 or WP_117796496.1 or WP_270807504.1 or WP_117795456.1

19. aminopeptidase, EC 3.4.13.18
   H2O + ala-L-asp-L ⇌ L-Alanine + L-Aspartate  (cytosol)
   Genes: WP_107000542.1 or WP_107000542.1 or WP_118481960.1 or WP_117796496.1 or WP_270807504.1 or WP_117795456.1

20. aminopeptidase, EC 3.4.13.18
   Ala-His + H2O ⇌ L-Alanine + L-Histidine  (cytosol)
   Genes: WP_107000542.1 or WP_107000542.1 or WP_118481960.1 or WP_117796496.1 or WP_270807504.1 or WP_117795456.1

21. methionyl aminopeptidase
   met-L-ala-L + H2O + H+ ⇌ L-Alanine + L-Methionine  (cytosol)
   Genes: WP_107000542.1 or WP_107000542.1 or WP_118481960.1 or WP_117796496.1 or WP_270807504.1 or WP_117795456.1

22. UDP-N-acetylmuramate-alanine ligase
   ATP + L-Alanine + UDP-MurNAc → H2O + ADP + Phosphate + UDP-N-acetylmuramoyl-L-alanine  (cytosol)

23. aminopeptidase, EC 3.4.13.18
   H2O + Gly-Met ⇌ Glycine + L-Methionine  (cytosol)
   Genes: WP_107000542.1 or WP_107000542.1 or WP_118481960.1 or WP_117796496.1 or WP_270807504.1 or WP_117795456.1

24. Gly-Leu aminopeptidase, EC 3.4.11.2
   Gly-Leu + H2O ⇌ Glycine + L-Leucine  (cytosol)
   Genes: WP_107000542.1 or WP_107000542.1 or WP_118481960.1 or WP_117796496.1 or WP_270807504.1 or WP_117795456.1

25. methionyl aminopeptidase
   H2O + gly-asn-L ⇌ Glycine + L-Asparagine  (cytosol)
   Genes: WP_107000542.1 or WP_107000542.1 or WP_118481960.1 or WP_117796496.1 or WP_270807504.1 or WP_117795456.1

26. O-Succinyl-L-homoserine succinate-lyase (adding cysteine), EC 2.5.1.48
   Cystathionine + Succinate + H+ ⇌ L-Cysteine + O-Succinyl-L-homoserine  (cytosol)
   Genes: WP_207661076.1

27. Lysophospholipase L1 (2-acylglycerophosphoethanolamine, n-C16:1) (periplasm), EC 3.1.1.5
   1-Acyl-sn-glycero-3-phosphoethanolamine hexadec-9-enoyl + H2O ⇌ Glycerophosphoethanolamine + hexadecenoate + H+  (cytosol)
   Genes: WP_106999934.1

28. Lysophospholipase L2 (2-acylglycerophosphoethanolamine, n-C12:0), EC 3.1.1.5
   2-Acyl-sn-glycero-3-phosphoethanolamine dodecanoyl + H2O ⇌ H+ + Glycerophosphoethanolamine + ddca  (cytosol)
   Genes: WP_106999934.1

29. Lysophospholipase L1 (2-acylglycerophosphoethanolamine, n-C18:1) (periplasm), EC 3.1.1.5
   L-2-Lysophosphatidylethanolamine + H2O ⇌ H+ + Glycerophosphoethanolamine + octadecenoate  (cytosol)
   Genes: WP_106999934.1

30. Lysophospholipase L2 (2-acylglycerophosphoethanolamine, n-C16:0), EC 3.1.1.5
   2-Acyl-sn-glycero-3-phosphoethanolamine (n-C16:0) + H2O ⇌ Palmitate + H+ + Glycerophosphoethanolamine  (cytosol)
   Genes: WP_106999934.1

31. Lysophospholipase L1 (2-acylglycerophosphotidate, n-C16:0) (periplasm), EC 3.1.1.5
   1-hexadecanoyl-sn-glycerol 3-phosphate + H2O ⇌ 2 H+ + Glycerol-3-phosphate + Palmitate  (cytosol)
   Genes: WP_106999934.1

32. isopentadecanoyl-CDPdiacylglycerol:sn-glycerol-3-phosphate 3-phosphatidyltransferase, EC 2.7.8.5
   Glycerol-3-phosphate + CDP-1,2-diisopentadecanoylglycerol ⇌ Diisopentadecanoylphosphatidylglycerophosphate + CMP  (cytosol)
   Genes: WP_118628485.1

33. Lysophospholipase L2 (2-acylglycerophosphotidate, n-C12:0), EC 3.1.1.5
   2-dodecanoyl-sn-glycerol 3-phosphate + H2O ⇌ ddca + 2 H+ + Glycerol-3-phosphate  (cytosol)
   Genes: WP_106999934.1

34. Lysophospholipase L1 (2-acylglycerophosphotidate, n-C12:0) (periplasm), EC 3.1.1.5
   1-dodecanoyl-sn-glycerol 3-phosphate + H2O ⇌ H+ + Glycerol-3-phosphate + ddca  (cytosol)
   Genes: WP_106999934.1

35. Lysophospholipase L2 (2-acylglycerophosphotidate, n-C18:1), EC 3.1.1.5
   2-octadec-11-enoyl-sn-glycerol 3-phosphate + H2O ⇌ octadecenoate + 2 H+ + Glycerol-3-phosphate  (cytosol)
   Genes: WP_106999934.1

36. Lysophospholipase L1 (2-acylglycerophosphotidate, n-C18:1) (periplasm), EC 3.1.1.5
   1-octadec-11-enoyl-sn-glycerol 3-phosphate + H2O ⇌ 2 H+ + Glycerol-3-phosphate + octadecenoate  (cytosol)
   Genes: WP_106999934.1

37. anteisopentadecanoyl-CDPdiacylglycerol:sn-glycerol-3-phosphate 3-phosphatidyltransferase, EC 2.7.8.5
   CDP-1,2-dianteisopentadecanoylglycerol + Glycerol-3-phosphate ⇌ Dianteisopentadecanoylphosphatidylglycerophosphate + CMP  (cytosol)
   Genes: WP_118628485.1

38. Phosphatidylglycerol synthase (n-C16:0), EC 2.7.8.5
   CDP-1,2-dihexadecanoylglycerol + Glycerol-3-phosphate ⇌ Phosphatidylglycerophosphate dihexadecanoyl + CMP  (cytosol)
   Genes: WP_118628485.1

39. Phosphatidylglycerol synthase (n-C18:1), EC 2.7.8.5
   CDP-1,2-dioctadec-11-enoylglycerol + Glycerol-3-phosphate ⇌ Phosphatidylglycerophosphate dioctadec-11-enoyl + CMP  (cytosol)
   Genes: WP_118628485.1

40. Lysophospholipase L2 (2-acylglycerophosphotidate, n-C18:0), EC 3.1.1.5
   2-octadecanoyl-sn-glycerol 3-phosphate + H2O ⇌ ocdca + 2 H+ + Glycerol-3-phosphate  (cytosol)
   Genes: WP_106999934.1

41. Lysophospholipase L1 (2-acylglycerophosphotidate, n-C18:0) (periplasm), EC 3.1.1.5
   1-octadecanoyl-sn-glycerol 3-phosphate + H2O ⇌ H+ + Glycerol-3-phosphate + ocdca  (cytosol)
   Genes: WP_106999934.1

42. isohexadecanoyl-CDPdiacylglycerol:sn-glycerol-3-phosphate 3-phosphatidyltransferase, EC 2.7.8.5
   Glycerol-3-phosphate + CDP-1,2-diisohexadecanoylglycerol ⇌ Diisohexadecanoylphosphatidylglycerophosphate + CMP  (cytosol)
   Genes: WP_118628485.1

43. Lysophospholipase L2 (2-acylglycerophosphotidate, n-C16:1), EC 3.1.1.5
   2-hexadec-9-enoyl-sn-glycerol 3-phosphate + H2O ⇌ 2 H+ + Glycerol-3-phosphate + hexadecenoate  (cytosol)
   Genes: WP_106999934.1

44. glycerol-3-phosphate acyltransferase (C12:0), EC 2.3.1.15
   Glycerol-3-phosphate + Dodecanoyl-ACP → ACP + 1-dodecanoyl-sn-glycerol 3-phosphate  (cytosol)
   Genes: WP_022360452.1 or WP_022360533.1

45. acyl-[acyl-carrier-protein] synthetase  (n-C16:1), EC 6.2.1.20
   ATP + ACP + hexadecenoate → Hexadecenoyl-ACP + PPi + AMP + 2 H+  (cytosol)
   Genes: WP_022360452.1 or WP_022360533.1

46. laurate-[acyl-carrier-protein] ligase, EC 6.2.1.20
   ATP + ddca + ACP → PPi + AMP + H+ + Dodecanoyl-ACP  (cytosol)
   Genes: WP_022360452.1 or WP_022360533.1

47. acyl-[acyl-carrier-protein] synthetase  (n-C14:1), EC 6.2.1.20
   ATP + ACP + tetradecenoate → PPi + AMP + 2 H+ + Tetradecenoyl-ACP  (cytosol)
   Genes: WP_022360452.1 or WP_022360533.1

48. glycerol-3-phosphate acyltransferase (C14:1), EC 2.3.1.15
   Tetradecenoyl-ACP + 2 H+ + Glycerol-3-phosphate → ACP + 1-tetradec-7-enoyl-sn-glycerol 3-phosphate  (cytosol)
   Genes: WP_022360452.1 or WP_022360533.1

49. Lysophospholipase L1 (2-acylglycerophosphotidate, n-C14:1) (periplasm), EC 3.1.1.5
   1-tetradec-7-enoyl-sn-glycerol 3-phosphate + H2O → tetradecenoate + 2 H+ + Glycerol-3-phosphate  (cytosol)
   Genes: WP_106999934.1

50. Phosphatidylglycerol synthase (n-C18:0), EC 2.7.8.5
   Glycerol-3-phosphate + CDP-1,2-dioctadecanoylglycerol ⇌ Phosphatidylglycerophosphate dioctadecanoyl + CMP  (cytosol)
   Genes: WP_118628485.1

51. phosphatidylglycerol phosphate phosphatase (n-C18:0), EC 3.1.3.27
   H2O + Phosphatidylglycerophosphate dioctadecanoyl → Phosphate + H+ + Phosphatidylglycerol dioctadecanoyl  (cytosol)

52. stearoyl-cardiolipin synthase
   2 Phosphatidylglycerol dioctadecanoyl → Glycerol + Stearoylcardiolipin (B. subtilis)  (cytosol)

53. Lysophospholipase L2 (2-acylglycerophosphotidate, n-C16:0), EC 3.1.1.5
   2-hexadecanoyl-sn-glycerol 3-phosphate + H2O ⇌ 2 H+ + Glycerol-3-phosphate + Palmitate  (cytosol)
   Genes: WP_106999934.1

54. Phosphatidylglycerol synthase (n-C14:1), EC 2.7.8.5
   Glycerol-3-phosphate + CDP-1,2-ditetradec-7-enoylglycerol ⇌ Phosphatidylglycerophosphate ditetradec-7-enoyl + CMP  (cytosol)
   Genes: WP_118628485.1

55. Lysophospholipase L2 (2-acylglycerophosphotidate, n-C14:0), EC 3.1.1.5
   2-tetradecanoyl-sn-glycerol 3-phosphate + H2O ⇌ 2 H+ + Glycerol-3-phosphate + Myristic acid  (cytosol)
   Genes: WP_106999934.1

56. Glycerophosphodiester phosphodiesterase (Glycerophosphoserine), EC 3.1.4.46
   Glycerophosphoserine + H2O ⇌ L-Serine + H+ + Glycerol-3-phosphate  (cytosol)
   Genes: WP_107000637.1 or WP_118749536.1

57. Phosphatidylserine syntase (n-C18:0), EC 2.7.8.8
   L-Serine + CDP-1,2-dioctadecanoylglycerol → CMP + 2 H+ + phosphatidylserine dioctadecanoyl  (cytosol)

58. Phosphatidylserine decarboxylase (n-C18:0), EC 4.1.1.65
   phosphatidylserine dioctadecanoyl + 2 H+ → CO2 + phosphatidylethanolamine dioctadecanoyl  (cytosol)

59. anteisoheptadecanoyl-CDPdiacylglycerol:sn-glycerol-3-phosphate 3-phosphatidyltransferase, EC 2.7.8.5
   Glycerol-3-phosphate + CDP-1,2-dianteisoheptadecanoylglycerol ⇌ Dianteisoheptadecanoylphosphatidylglycerophosphate + CMP  (cytosol)
   Genes: WP_118628485.1

60. Phosphatidylglycerol synthase (n-C14:0), EC 2.7.8.5
   CDP-1,2-ditetradecanoylglycerol + Glycerol-3-phosphate ⇌ Phosphatidylglycerophosphate ditetradecanoyl + CMP  (cytosol)
   Genes: WP_118628485.1

61. isoheptadecanoyl-CDPdiacylglycerol:sn-glycerol-3-phosphate 3-phosphatidyltransferase, EC 2.7.8.5
   CDP-1,2-diisoheptadecanoylglycerol + Glycerol-3-phosphate ⇌ Diisoheptadecanoylphosphatidylglycerophosphate + CMP  (cytosol)
   Genes: WP_118628485.1

62. glycerol-3-phosphate acyltransferase (C16:0), EC 2.3.1.15
   Palmitoyl-ACP + 2 H+ + Glycerol-3-phosphate → ACP + 1-hexadecanoyl-sn-glycerol 3-phosphate  (cytosol)
   Genes: WP_022360452.1 or WP_022360533.1

63. Lysophospholipase L1 (2-acylglycerophosphotidate, n-C16:1) (periplasm), EC 3.1.1.5
   1-hexadec-9-enoyl-sn-glycerol 3-phosphate + H2O ⇌ 2 H+ + Glycerol-3-phosphate + hexadecenoate  (cytosol)
   Genes: WP_106999934.1

64. isotetradecanoyl-CDPdiacylglycerol:sn-glycerol-3-phosphate 3-phosphatidyltransferase, EC 2.7.8.5
   Glycerol-3-phosphate + CDP-1,2-diisotetradecanoylglycerol ⇌ Diisotetradecanoylphosphatidylglycerophosphate + CMP  (cytosol)
   Genes: WP_118628485.1

65. Lysophospholipase L1 (2-acylglycerophosphotidate, n-C14:0) (periplasm), EC 3.1.1.5
   H2O + 1-tetradecanoyl-sn-glycerol 3-phosphate ⇌ H+ + Glycerol-3-phosphate + Myristic acid  (cytosol)
   Genes: WP_106999934.1

66. Phosphatidylglycerol synthase (n-C12:0), EC 2.7.8.5
   Glycerol-3-phosphate + CDP-1,2-didodecanoylglycerol ⇌ Phosphatidylglycerophosphate didodecanoyl + CMP  (cytosol)
   Genes: WP_118628485.1

67. Phosphatidylglycerol synthase (n-C16:1), EC 2.7.8.5
   Glycerol-3-phosphate + CDP-1,2-dihexadec-9-enoylglycerol ⇌ Phosphatidylglycerophosphate dihexadec-9-enoyl + CMP  (cytosol)
   Genes: WP_118628485.1

68. Lysophospholipase L2 (2-acylglycerophosphoethanolamine, n-C14:0), EC 3.1.1.5
   2-Acyl-sn-glycero-3-phosphoethanolamine tetradecanoyl + H2O ⇌ Myristic acid + H+ + Glycerophosphoethanolamine  (cytosol)
   Genes: WP_106999934.1

69. Lysophospholipase L2 (2-acylglycerophosphoethanolamine, n-C18:1), EC 3.1.1.5
   2-Acyl-sn-glycero-3-phosphoethanolamine octadec-11-enoyl + H2O ⇌ H+ + Glycerophosphoethanolamine + octadecenoate  (cytosol)
   Genes: WP_106999934.1

70. Lysophospholipase L2 (2-acylglycerophosphoethanolamine, n-C18:0), EC 3.1.1.5
   2-Acyl-sn-glycero-3-phosphoethanolamine (n-C18:0) + H2O ⇌ H+ + Glycerophosphoethanolamine + ocdca  (cytosol)
   Genes: WP_106999934.1

71. Lysophospholipase L1 (2-acylglycerophosphoethanolamine, n-C14:0) (periplasm), EC 3.1.1.5
   1-Acyl-sn-glycero-3-phosphoethanolamine tetradecanoyl + H2O ⇌ H+ + Glycerophosphoethanolamine + Myristic acid  (cytosol)
   Genes: WP_106999934.1

72. Lysophospholipase L1 (2-acylglycerophosphoethanolamine, n-C12:0) (periplasm), EC 3.1.1.5
   1-Acyl-sn-glycero-3-phosphoethanolamine dodecanoyl + H2O ⇌ H+ + Glycerophosphoethanolamine + ddca  (cytosol)
   Genes: WP_106999934.1

73. Lysophospholipase L1 (2-acylglycerophosphoethanolamine, n-C16:0) (periplasm), EC 3.1.1.5
   1-Acyl-sn-glycero-3-phosphoethanolamine hexadecanoyl + H2O ⇌ H+ + Palmitate + Glycerophosphoethanolamine  (cytosol)
   Genes: WP_106999934.1

74. Lysophospholipase L1 (2-acylglycerophosphoglycerol, n-C16:0) (periplasm), EC 3.1.1.5
   1-Acyl-sn-glycero-3-phosphoglycerol hexadecanoyl + H2O ⇌ H+ + Palmitate + Glycerophosphoglycerol  (cytosol)
   Genes: WP_106999934.1

75. Lysophospholipase L2 (2-acylglycerophosphoglycerol, n-C16:0), EC 3.1.1.5
   2-Acyl-sn-glycero-3-phosphoglycerol hexadecanoyl + H2O ⇌ H+ + Palmitate + Glycerophosphoglycerol  (cytosol)
   Genes: WP_106999934.1

76. Glycerophosphodiester phosphodiesterase (Glycerophosphoglycerol), EC 3.1.4.46
   Glycerophosphoglycerol + H2O → Glycerol + H+ + Glycerol-3-phosphate  (cytosol)
   Genes: WP_107000637.1 or WP_118749536.1

77. Lysophospholipase L1 (2-acylglycerophosphoglycerol, n-C16:1) (periplasm), EC 3.1.1.5
   1-Acyl-sn-glycero-3-phosphoglycerol hexadec-9-enoyl + H2O ⇌ H+ + Glycerophosphoglycerol + hexadecenoate  (cytosol)
   Genes: WP_106999934.1

78. Lysophospholipase L2 (2-acylglycerophosphoglycerol, n-C12:0), EC 3.1.1.5
   2-Acyl-sn-glycero-3-phosphoglycerol dodecanoyl + H2O ⇌ H+ + ddca + Glycerophosphoglycerol  (cytosol)
   Genes: WP_106999934.1

79. Lysophospholipase L1 (2-acylglycerophosphoglycerol, n-C12:0) (periplasm), EC 3.1.1.5
   1-Acyl-sn-glycero-3-phosphoglycerol dodecanoyl + H2O ⇌ H+ + ddca + Glycerophosphoglycerol  (cytosol)
   Genes: WP_106999934.1

80. Lysophospholipase L1 (2-acylglycerophosphoglycerol, n-C18:0) (periplasm), EC 3.1.1.5
   1-Acyl-sn-glycero-3-phosphoglycerol octadecanoyl + H2O ⇌ H+ + ocdca + Glycerophosphoglycerol  (cytosol)
   Genes: WP_106999934.1

81. Lysophospholipase L2 (2-acylglycerophosphoglycerol, n-C18:0), EC 3.1.1.5
   2-Acyl-sn-glycero-3-phosphoglycerol octadecanoyl + H2O ⇌ H+ + ocdca + Glycerophosphoglycerol  (cytosol)
   Genes: WP_106999934.1

82. Lysophospholipase L1 (2-acylglycerophosphoglycerol, n-C14:1) (periplasm), EC 3.1.1.5
   1-Acyl-sn-glycero-3-phosphoglycerol tetradec-7-enoyl + H2O ⇌ H+ + Glycerophosphoglycerol + tetradecenoate  (cytosol)
   Genes: WP_106999934.1

83. Lysophospholipase L2 (2-acylglycerophosphoglycerol, n-C14:0), EC 3.1.1.5
   2-Acyl-sn-glycero-3-phosphoglycerol tetradecanoyl + H2O ⇌ H+ + Glycerophosphoglycerol + Myristic acid  (cytosol)
   Genes: WP_106999934.1

84. Lysophospholipase L2 (2-acylglycerophosphoglycerol, n-C18:1), EC 3.1.1.5
   2-Acyl-sn-glycero-3-phosphoglycerol octadec-11-enoyl + H2O ⇌ H+ + Glycerophosphoglycerol + octadecenoate  (cytosol)
   Genes: WP_106999934.1

85. Lysophospholipase L1 (2-acylglycerophosphoglycerol, n-C14:0) (periplasm), EC 3.1.1.5
   1-Acyl-sn-glycero-3-phosphoglycerol tetradecanoyl + H2O ⇌ H+ + Glycerophosphoglycerol + Myristic acid  (cytosol)
   Genes: WP_106999934.1

86. Lysophospholipase L1 (2-acylglycerophosphoglycerol, n-C18:1) (periplasm), EC 3.1.1.5
   1-Acyl-sn-glycero-3-phosphoglycerol octadec-11-enoyl + H2O ⇌ H+ + Glycerophosphoglycerol + octadecenoate  (cytosol)
   Genes: WP_106999934.1

87. Lysophospholipase L2 (2-acylglycerophosphoglycerol, n-C16:1), EC 3.1.1.5
   2-Acyl-sn-glycero-3-phosphoglycerol hexadec-9-enoyl + H2O ⇌ H+ + Glycerophosphoglycerol + hexadecenoate  (cytosol)
   Genes: WP_106999934.1

88. fatty-acid--CoA ligase (hexadecenoate), peroxisomal
   ATP + CoA + hexadecenoate → Hexadecenoyl-CoA + PPi + AMP  (cytosol)
   Genes: WP_107001660.1

89. Lysophospholipase L2 (2-acylglycerophosphoethanolamine, n-C16:1), EC 3.1.1.5
   2-Acyl-sn-glycero-3-phosphoethanolamine hexadec-9-enoyl + H2O ⇌ H+ + Glycerophosphoethanolamine + hexadecenoate  (cytosol)
   Genes: WP_106999934.1

90. Lysophospholipase L1 (2-acylglycerophosphoethanolamine, n-C14:1) (periplasm), EC 3.1.1.5
   1-Acyl-sn-glycero-3-phosphoethanolamine tetradec-7-enoyl + H2O ⇌ H+ + Glycerophosphoethanolamine + tetradecenoate  (cytosol)
   Genes: WP_106999934.1

91. fatty-acid--CoA ligase (octadecenoate)
   ATP + CoA + octadecenoate → Octadecenoyl-CoA + PPi + AMP  (cytosol)
   Genes: WP_107001660.1

92. 1-tetradecanoyl-sn-glycerol 3-phosphate O-acyltransferase (n-C14:0), EC 2.3.1.51
   Myristoyl-ACP + 1-tetradecanoyl-sn-glycerol 3-phosphate + H+ → ACP + 1,2-ditetradecanoyl-sn-glycerol 3-phosphate  (cytosol)
   Genes: WP_117796051.1